SRR9205657.asm1 (Gibbons-Lab/2021_microbiome_course_data): Glycine, serine and threonine metabolism
Organism: an organism or community that the file does not name
7 reactions and 9 genes.
The model file names no subsystems; reactions are grouped by the subsystem or pathway that their identifiers have in BiGG, VMH, KEGG or MetaCyc, so a group may be only a fragment of its pathway.

1. CHOLD3
   Choline + NADP+ → Betaine aldehyde + H+ + NADPH  (cytosol)
   Genes: k141_128_31

2. BEF
   Betaine aldehyde + FAD + H2O → FADH2 + Glycine betaine + H+  (cytosol)

3. Glycine-cleavage complex, EC 1.4.4.2
   Glycine + H+ + Lipoylprotein S2X → S Aminomethyldihydrolipoylprotein CH6NS2X + CO2  (cytosol)
   Genes: k141_76_23 or (k141_56_17 and k141_76_23) or (k141_111_104 and k141_123_86 and k141_76_23)
   KEGG R03425; MetaNetX MNXR100067

4. 2-Oxobutanoate dehydrogenase, cytosolic
   2-Oxobutanoate + CoA + NAD+ → CO2 + NADH + Propanoyl-CoA  (cytosol)
   Genes: (k141_123_86 and k141_28_2) or (k141_28_2 and k141_97_32)
   Rhea 33223, 33224; MetaNetX MNXR102133

5. SERDA
   L-Serine → 2-aminoprop-2-enoate + H2O + H+  (cytosol)
   Genes: k141_106_9

6. APDH
   2-aminoprop-2-enoate + H2O + H+ → Ammonium + Pyruvate  (cytosol)

7. Serine racemase, EC 5.1.1.10, 5.1.1.18
   L-Serine ⇌ D-Serine  (cytosol)
   Genes: k141_122_130
   Rhea 10980, 10981; KEGG R00589; MetaNetX MNXR104348